# Pantothenate and CoA biosynthesis - Novosphingobium sp. Gsoil 351
KEGG pathway nog00770
Organism: Novosphingobium sp. Gsoil 351 (Prokaryotes > Bacteria > Alphaproteobacteria > Novosphingobium)
The steps and any description are KEGG's general ones. This genome's genes are matched to them by orthology.
Only part of this genome's gene assignments is listed here.
Class: Metabolism > Metabolism of cofactors and vitamins

## Coenzyme A biosynthesis, pantothenate => CoA (module M00120, complete in this genome)
1. Pantothenate => D-4'-Phosphopantothenate. ATP + Pantothenate <=> ADP + D-4'-Phosphopantothenate (R03018, EC 2.7.1.33). Catalysed by type III pantothenate kinase: GKE62_04575.
2. D-4'-Phosphopantothenate => (R)-4'-Phosphopantothenoyl-L-cysteine. CTP + D-4'-Phosphopantothenate + L-Cysteine <=> CMP + Diphosphate + (R)-4'-Phosphopantothenoyl-L-cysteine (R04231, EC 6.3.2.5). Catalysed by phosphopantothenoylcysteine decarboxylase / phosphopantothenate---cysteine ligase: GKE62_10090.
3. (R)-4'-Phosphopantothenoyl-L-cysteine => Pantetheine 4'-phosphate. (R)-4'-Phosphopantothenoyl-L-cysteine <=> Pantetheine 4'-phosphate + CO2 (R03269, EC 4.1.1.36). Catalysed by phosphopantothenoylcysteine decarboxylase / phosphopantothenate---cysteine ligase: GKE62_10090.
4. Pantetheine 4'-phosphate <=> Dephospho-CoA. ATP + Pantetheine 4'-phosphate <=> Diphosphate + Dephospho-CoA (R03035, EC 2.7.7.3). Catalysed by pantetheine-phosphate adenylyltransferase: coaD (GKE62_03860).
5. Dephospho-CoA => CoA. ATP + Dephospho-CoA <=> ADP + CoA (R00130, EC 2.7.1.24). Catalysed by dephospho-CoA kinase: GKE62_10300.

## Pantothenate biosynthesis, valine/L-aspartate => pantothenate (module M00119, partly present)
1. L-Valine <=> 3-Methyl-2-oxobutanoic acid. L-Valine + 2-Oxoglutarate <=> 3-Methyl-2-oxobutanoic acid + L-Glutamate (R01214, EC 2.6.1.42). Catalysed by branched-chain amino acid aminotransferase: GKE62_16545.
2. 3-Methyl-2-oxobutanoic acid => 2-Dehydropantoate. 5,10-Methylenetetrahydrofolate + 3-Methyl-2-oxobutanoic acid + H2O <=> Tetrahydrofolate + 2-Dehydropantoate (R01226, EC 2.1.2.11). Catalysed by 3-methyl-2-oxobutanoate hydroxymethyltransferase: panB (GKE62_01420).
3. 2-Dehydropantoate <=> (R)-Pantoate. Reaction R02472.
4. New starting compound: L-Aspartate => beta-Alanine. Reaction R00489.
5. (R)-Pantoate + beta-Alanine => Pantothenate. ATP + (R)-Pantoate + beta-Alanine <=> AMP + Diphosphate + Pantothenate (R02473, EC 6.3.2.1). Catalysed by pantoate--beta-alanine ligase: GKE62_10115.

## Further reactions
- 3-Aminopropanal => beta-Alanine. 3-Aminopropanal + NAD+ + H2O <=> beta-Alanine + NADH + H+ (R00904, EC 1.2.1.3). Catalysed by aldehyde dehydrogenase (NAD+): GKE62_01785, GKE62_06350, GKE62_08685, GKE62_13165, GKE62_14015.
- CoA + Apo-[acyl-carrier protein] => Acyl-carrier protein + Adenosine 3',5'-bisphosphate. CoA + Apo-[acyl-carrier protein] <=> Adenosine 3',5'-bisphosphate + Acyl-carrier protein (R01625, EC 2.7.8.7). Catalysed by holo-[acyl-carrier protein] synthase: GKE62_07415.
- Pyruvate => (S)-2-Acetolactate. (S)-2-Acetolactate + CO2 <=> 2 Pyruvate (R00226, EC 2.2.1.6). Catalysed by acetolactate synthase I/II/III large subunit: ilvB (GKE62_01175), GKE62_01875; acetolactate synthase I/III small subunit: ilvN (GKE62_01180).
- (S)-2-Acetolactate => (R)-2,3-Dihydroxy-3-methylbutanoate. (R)-2,3-Dihydroxy-3-methylbutanoate + NADP+ <=> (S)-2-Acetolactate + NADPH + H+ (R04439, EC 1.1.1.86). Catalysed by ketol-acid reductoisomerase: ilvC (GKE62_01185).
- (R)-2,3-Dihydroxy-3-methylbutanoate => 3-Methyl-2-oxobutanoic acid. (R)-2,3-Dihydroxy-3-methylbutanoate <=> 3-Methyl-2-oxobutanoic acid + H2O (R04441, EC 4.2.1.9). Catalysed by dihydroxy-acid dehydratase: ilvD (GKE62_03685).
- Pantetheine => Pantetheine 4'-phosphate. ATP + Pantetheine <=> ADP + Pantetheine 4'-phosphate (R02971, EC 2.7.1.33). Catalysed by type III pantothenate kinase: GKE62_04575.
- N-((R)-Pantothenoyl)-L-cysteine => (R)-4'-Phosphopantothenoyl-L-cysteine. ATP + N-((R)-Pantothenoyl)-L-cysteine <=> ADP + (R)-4'-Phosphopantothenoyl-L-cysteine (R04391, EC 2.7.1.33). Catalysed by type III pantothenate kinase: GKE62_04575.

## Modules complete in this genome
- Valine/isoleucine biosynthesis, pyruvate => valine / 2-oxobutanoate => isoleucine (M00019)
- Coenzyme A biosynthesis, pantothenate => CoA (M00120)
